A KEGG organism pathway
Organism: Escherichia coli K-12 MDS42 (Prokaryotes > Bacteria > Enterobacteria > Escherichia) (part 3 of 3)
The steps and any description are KEGG's general ones. This genome's genes are matched to them by orthology.

[Further reactions]
* L-Ornithine <=> Putrescine. L-Ornithine <=> Putrescine + CO2 (R00670, EC 4.1.1.17). Catalysed by ornithine decarboxylase: speF (ECMDS42_0549), speC (ECMDS42_2463).
* S-Adenosylmethioninamine + Putrescine <=> Spermidine. S-Adenosylmethioninamine + Putrescine <=> 5'-Methylthioadenosine + Spermidine (R01920, EC 2.5.1.16). Catalysed by spermidine synthase: speE (ECMDS42_0112).
* sn-Glycerol 3-phosphate <=> Glycerone phosphate. sn-Glycerol 3-phosphate + NAD+ <=> Glycerone phosphate + NADH + H+ (R00842, EC 1.1.1.94). Catalysed by glycerol-3-phosphate dehydrogenase (NAD(P)+): gpsA (ECMDS42_3042).
* sn-Glycerol 3-phosphate <=> Glycerone phosphate. sn-Glycerol 3-phosphate + NADP+ <=> Glycerone phosphate + NADPH + H+ (R00844, EC 1.1.1.94). Catalysed by glycerol-3-phosphate dehydrogenase (NAD(P)+): gpsA.
* sn-Glycerol 3-phosphate <=> Glycerone phosphate. sn-Glycerol 3-phosphate + FAD <=> Glycerone phosphate + FADH2 (R00848, EC 1.1.5.3). Catalysed by glycerol-3-phosphate dehydrogenase: glpA (ECMDS42_1810), glpD (ECMDS42_2871); glycerol-3-phosphate dehydrogenase subunit B: glpB (ECMDS42_1811); glycerol-3-phosphate dehydrogenase subunit C: glpC (ECMDS42_1812).
* sn-Glycerol 3-phosphate <=> 1-Acyl-sn-glycerol 3-phosphate. sn-Glycerol 3-phosphate + Acyl-CoA <=> 1-Acyl-sn-glycerol 3-phosphate + CoA (R00851, EC 2.3.1.15). Catalysed by glycerol-3-phosphate O-acyltransferase: plsB (ECMDS42_3479).
* sn-Glycerol 3-phosphate <=> 1-Acyl-sn-glycerol 3-phosphate. Acyl phosphate + sn-Glycerol 3-phosphate <=> 1-Acyl-sn-glycerol 3-phosphate + Orthophosphate (R12241, EC 2.3.1.275). Catalysed by acyl phosphate:glycerol-3-phosphate acyltransferase: ygiH (ECMDS42_2528).
* D-Ribulose 5-phosphate <=> D-Xylulose 5-phosphate (R01529, EC 5.1.3.1). Catalysed by ribulose-phosphate 3-epimerase: rpe (ECMDS42_2832).
* 2-Polyprenyl-6-methoxyphenol <=> 2-Polyprenyl-6-methoxy-1,4-benzoquinone. 2-Polyprenyl-6-methoxyphenol + Oxygen <=> 2-Polyprenyl-6-methoxy-1,4-benzoquinone + H2O (R08773, EC 1.14.13.-). Catalysed by 2-octaprenyl-6-methoxyphenol hydroxylase: ubiH.
* 2-Polyprenyl-6-methoxy-1,4-benzoquinone <=> 2-Polyprenyl-3-methyl-6-methoxy-1,4-benzoquinone. 2-Polyprenyl-6-methoxy-1,4-benzoquinone + S-Adenosyl-L-methionine <=> 2-Polyprenyl-3-methyl-6-methoxy-1,4-benzoquinone + S-Adenosyl-L-homocysteine (R08774). Catalysed by demethylmenaquinone methyltransferase / 2-methoxy-6-polyprenyl-1,4-benzoquinol methylase: ubiE.
* 2-Polyprenyl-3-methyl-6-methoxy-1,4-benzoquinone <=> 2-Polyprenyl-3-methyl-5-hydroxy-6-methoxy-1,4-benzoquinone. 2-Polyprenyl-3-methyl-6-methoxy-1,4-benzoquinone + Reduced acceptor + Oxygen <=> 2-Polyprenyl-3-methyl-5-hydroxy-6-methoxy-1,4-benzoquinone + Acceptor + H2O (R08775, EC 1.14.13.-). Catalysed by 3-demethoxyubiquinol 3-hydroxylase: ubiF.
* D-Fructose 6-phosphate <=> D-Fructose 1,6-bisphosphate. ATP + D-Fructose 6-phosphate <=> ADP + D-Fructose 1,6-bisphosphate (R00756, EC 2.7.1.11). Catalysed by 6-phosphofructokinase 1: pfkA (ECMDS42_3354); 6-phosphofructokinase 2: pfkB (ECMDS42_1398).
* D-Fructose 1,6-bisphosphate <=> Glycerone phosphate + D-Glyceraldehyde 3-phosphate (R01068, EC 4.1.2.13). Catalysed by fructose-bisphosphate aldolase, class II: fbaA (ECMDS42_2425); fructose-bisphosphate aldolase, class I: fbaB (ECMDS42_1663).
* D-Glyceraldehyde 3-phosphate <=> Glycerone phosphate (R01015, EC 5.3.1.1). Catalysed by triosephosphate isomerase (TIM): tpiA (ECMDS42_3357).
* D-Glyceraldehyde 3-phosphate <=> 3-Phospho-D-glyceroyl phosphate. D-Glyceraldehyde 3-phosphate + Orthophosphate + NAD+ <=> 3-Phospho-D-glyceroyl phosphate + NADH + H+ (R01061, EC 1.2.1.12). Catalysed by glyceraldehyde 3-phosphate dehydrogenase (phosphorylating): gapA (ECMDS42_1454).
* D-Glyceraldehyde 3-phosphate + D-Fructose 6-phosphate <=> D-Erythrose 4-phosphate + D-Xylulose 5-phosphate. D-Fructose 6-phosphate + D-Glyceraldehyde 3-phosphate <=> D-Erythrose 4-phosphate + D-Xylulose 5-phosphate (R01067, EC 2.2.1.1). Catalysed by transketolase: tktB (ECMDS42_2007), tktA (ECMDS42_2434).
* D-Glyceraldehyde 3-phosphate + Sedoheptulose 7-phosphate <=> D-Xylulose 5-phosphate + D-Ribose 5-phosphate. Sedoheptulose 7-phosphate + D-Glyceraldehyde 3-phosphate <=> D-Ribose 5-phosphate + D-Xylulose 5-phosphate (R01641, EC 2.2.1.1). Catalysed by transketolase: tktB, tktA.
* D-Ribose 5-phosphate <=> 5-Phospho-alpha-D-ribose 1-diphosphate. ATP + D-Ribose 5-phosphate <=> AMP + 5-Phospho-alpha-D-ribose 1-diphosphate (R01049, EC 2.7.6.1). Catalysed by ribose-phosphate pyrophosphokinase: prsA (ECMDS42_0994).
* D-Ribose 5-phosphate <=> D-Ribulose 5-phosphate (R01056, EC 5.3.1.6). Catalysed by ribose 5-phosphate isomerase A: rpiA (ECMDS42_2414); ribose 5-phosphate isomerase B: rpiB (ECMDS42_3529).
* D-Glyceraldehyde 3-phosphate + Sedoheptulose 7-phosphate <=> D-Erythrose 4-phosphate + D-Fructose 6-phosphate. Sedoheptulose 7-phosphate + D-Glyceraldehyde 3-phosphate <=> D-Erythrose 4-phosphate + D-Fructose 6-phosphate (R08575, EC 2.2.1.2). Catalysed by transaldolase: talB (ECMDS42_0008), talA (ECMDS42_2006).
* D-Fructose 6-phosphate <=> D-Fructose 1,6-bisphosphate. D-Fructose 1,6-bisphosphate + H2O <=> D-Fructose 6-phosphate + Orthophosphate (R00762, EC 3.1.3.11). Catalysed by fructose-1,6-bisphosphatase II: yggF (ECMDS42_2430), glpX (ECMDS42_3363); fructose-1,6-bisphosphatase I: fbp (ECMDS42_3673).
* 2-Oxoadipate <=> Glutaryl-CoA. 2-Oxoadipate + CoA + NAD+ <=> Glutaryl-CoA + CO2 + NADH + H+ (R01933, EC 1.2.1.-). Catalysed by dihydrolipoyl dehydrogenase: lpd; 2-oxoglutarate dehydrogenase E2 component (dihydrolipoamide succinyltransferase): sucB.
* Indole <=> L-Tryptophan. L-Serine + Indole <=> L-Tryptophan + H2O (R00674, EC 4.2.1.20). Catalysed by tryptophan synthase alpha chain: trpA; tryptophan synthase beta chain: trpB.
* S-Adenosyl-L-methionine <=> S-Adenosylmethioninamine. S-Adenosyl-L-methionine + H+ <=> S-Adenosylmethioninamine + CO2 (R00178, EC 4.1.1.50). Catalysed by S-adenosylmethionine decarboxylase: speD (ECMDS42_0111).
* Shikimate <=> 3-Dehydroshikimate. Shikimate + NAD+ <=> 3-Dehydroshikimate + NADH + H+ (R06847, EC 1.1.1.282). Catalysed by quinate/shikimate dehydrogenase: ydiB.
* L-Arginine <=> Agmatine. L-Arginine <=> Agmatine + CO2 (R00566, EC 4.1.1.19). Catalysed by arginine decarboxylase: adiA (ECMDS42_3556); arginine decarboxylase: speA (ECMDS42_2437).
* Agmatine <=> Putrescine. Agmatine + H2O <=> Putrescine + Urea (R01157, EC 3.5.3.11). Catalysed by agmatinase: speB (ECMDS42_2436).
* Prephenate <=> 3-(4-Hydroxyphenyl)pyruvate. Prephenate + NAD+ <=> 3-(4-Hydroxyphenyl)pyruvate + CO2 + NADH + H+ (R01728, EC 1.3.1.12). Catalysed by chorismate mutase / prephenate dehydrogenase: tyrA.
* Isocitrate <=> Oxalosuccinate. Isocitrate + NADP+ <=> Oxalosuccinate + NADPH + H+ (R01899, EC 1.1.1.42). Catalysed by isocitrate dehydrogenase: icd (ECMDS42_0957).
* Oxalosuccinate <=> 2-Oxoglutarate. Oxalosuccinate <=> 2-Oxoglutarate + CO2 (R00268, EC 1.1.1.42). Catalysed by isocitrate dehydrogenase: icd.
* (S)-Malate <=> Oxaloacetate. (S)-Malate + Quinone <=> Oxaloacetate + Hydroquinone (R00361, EC 1.1.5.4). Catalysed by malate dehydrogenase (quinone): mqo (ECMDS42_1777).
* (S)-Malate <=> Fumarate. (S)-Malate <=> Fumarate + H2O (R01082, EC 4.2.1.2). Catalysed by fumarate hydratase D: ydhZ (ECMDS42_1346); fumarate hydratase, class I: fumA (ECMDS42_1282), fumB (ECMDS42_3561); fumarate hydratase, class II: fumC (ECMDS42_1281); fumarate hydratase E: yggD (ECMDS42_2429).
* D-Glucose 1-phosphate <=> alpha-D-Glucose 6-phosphate (R00959, EC 5.4.2.2). Catalysed by phosphoglucomutase: pgm (ECMDS42_0544).
* alpha-D-Glucose 6-phosphate <=> beta-D-Glucose 6-phosphate (R02739, EC 5.1.3.15, 5.3.1.9). Catalysed by glucose-6-phosphate 1-epimerase: yeaD (ECMDS42_1455); glucose-6-phosphate isomerase: pgi (ECMDS42_3463).
* beta-D-Glucose 6-phosphate <=> D-Glucono-1,5-lactone 6-phosphate. beta-D-Glucose 6-phosphate + NADP+ <=> D-Glucono-1,5-lactone 6-phosphate + NADPH + H+ (R02736, EC 1.1.1.363, 1.1.1.49). Catalysed by glucose-6-phosphate 1-dehydrogenase: zwf (ECMDS42_1529).
* D-Glucono-1,5-lactone 6-phosphate <=> 6-Phospho-D-gluconate. D-Glucono-1,5-lactone 6-phosphate + H2O <=> 6-Phospho-D-gluconate (R02035, EC 3.1.1.31). Catalysed by 6-phosphogluconolactonase: ybhE (ECMDS42_0617).
* 6-Phospho-D-gluconate <=> D-Ribulose 5-phosphate. 6-Phospho-D-gluconate + NADP+ <=> D-Ribulose 5-phosphate + CO2 + NADPH + H+ (R01528, EC 1.1.1.44). Catalysed by 6-phosphogluconate dehydrogenase: gnd (ECMDS42_1643).
* 6-Phospho-D-gluconate <=> D-Ribulose 5-phosphate. 6-Phospho-D-gluconate + NAD+ <=> D-Ribulose 5-phosphate + CO2 + NADH + H+ (R10221, EC 1.1.1.343). Catalysed by 6-phosphogluconate dehydrogenase: gnd.
* beta-D-Glucose 6-phosphate <=> D-Glucono-1,5-lactone 6-phosphate. beta-D-Glucose 6-phosphate + NAD+ <=> D-Glucono-1,5-lactone 6-phosphate + NADH + H+ (R10907, EC 1.1.1.363). Catalysed by glucose-6-phosphate 1-dehydrogenase: zwf.
* alpha-D-Glucose 6-phosphate <=> beta-D-Fructose 6-phosphate (R02740, EC 5.3.1.9). Catalysed by glucose-6-phosphate isomerase: pgi.
* alpha-D-Glucose 6-phosphate <=> D-Fructose 6-phosphate (R13199, EC 5.3.1.9). Catalysed by glucose-6-phosphate isomerase: pgi.
* D-Glucose 1-phosphate <=> D-Glucose 6-phosphate (R08639, EC 5.4.2.2). Catalysed by phosphoglucomutase: pgm.
* D-Glucose 6-phosphate <=> D-Glucose. ATP + D-Glucose <=> ADP + D-Glucose 6-phosphate (R00299, EC 2.7.1.2). Catalysed by glucokinase: glk (ECMDS42_1945).
* D-Gluconic acid <=> 6-Phospho-D-gluconate. ATP + D-Gluconic acid <=> ADP + 6-Phospho-D-gluconate (R01737, EC 2.7.1.12). Catalysed by gluconokinase: gntK (ECMDS42_2881), idnK (ECMDS42_3707).
* D-Glucose <=> D-Glucono-1,5-lactone. D-Glucose + Ubiquinone <=> D-Glucono-1,5-lactone + Ubiquinol (R06620, EC 1.1.5.2). Catalysed by quinoprotein glucose dehydrogenase: gcd (ECMDS42_0115).
* D-Glucose 6-phosphate <=> D-Fructose 6-phosphate (R00771, EC 5.3.1.9). Catalysed by glucose-6-phosphate isomerase: pgi.
* 1D-myo-Inositol 3-phosphate <=> myo-Inositol. 1D-myo-Inositol 3-phosphate + H2O <=> myo-Inositol + Orthophosphate (R01187, EC 3.1.3.25). Catalysed by myo-inositol-1(or 4)-monophosphatase: suhB (ECMDS42_2077).
* Starch <=> D-Glucose 1-phosphate. Starch + Orthophosphate <=> Amylose + D-Glucose 1-phosphate (R02111, EC 2.4.1.1). Catalysed by glycogen phosphorylase: malP (ECMDS42_2863), glgP (ECMDS42_2873); 4-alpha-glucanotransferase: malQ (ECMDS42_2862).
* Starch <=> Maltose + Dextrin. Starch <=> Dextrin + Maltose (R02112, EC 3.2.1.1). Catalysed by alpha-amylase: malS (ECMDS42_3008).
* Maltodextrin <=> Maltose. Maltodextrin + H2O <=> Maltose (R11262, EC 3.2.1.1). Catalysed by alpha-amylase: malS.
* alpha,alpha-Trehalose <=> D-Glucose. alpha,alpha-Trehalose + H2O <=> 2 D-Glucose (R00010, EC 3.2.1.28). Catalysed by alpha,alpha-trehalase: treA (ECMDS42_0984), treF (ECMDS42_2954).
* L-Homoserine <=> O-Succinyl-L-homoserine. Succinyl-CoA + L-Homoserine <=> CoA + O-Succinyl-L-homoserine (R01777, EC 2.3.1.46). Catalysed by homoserine O-succinyltransferase/O-acetyltransferase: metA (ECMDS42_3451).
* O-Succinyl-L-homoserine <=> Succinate + L-Cystathionine. O-Succinyl-L-homoserine + L-Cysteine <=> L-Cystathionine + Succinate (R03260, EC 2.5.1.48). Catalysed by cystathionine gamma-synthase: metB (ECMDS42_3377).
* Succinate <=> Succinyl-CoA. ATP + Succinate + CoA <=> ADP + Orthophosphate + Succinyl-CoA (R00405, EC 6.2.1.5). Catalysed by succinyl-CoA synthetase alpha subunit: sucD (ECMDS42_0578); succinyl-CoA synthetase beta subunit: sucC (ECMDS42_0577).
* Succinate <=> Fumarate. Quinone + Succinate <=> Hydroquinone + Fumarate (R02164, EC 1.3.5.1). Catalysed by succinate dehydrogenase flavoprotein subunit: sdhA (ECMDS42_0573); succinate dehydrogenase iron-sulfur subunit: sdhB (ECMDS42_0574); succinate dehydrogenase cytochrome b subunit: sdhC (ECMDS42_0571); succinate dehydrogenase membrane anchor subunit: sdhD (ECMDS42_0572); succinate dehydrogenase flavoprotein subunit: frdA (ECMDS42_3596); succinate dehydrogenase iron-sulfur subunit: frdB (ECMDS42_3595); succinate dehydrogenase subunit C: frdC (ECMDS42_3594); succinate dehydrogenase subunit D: frdD (ECMDS42_3593).
* L-Threonine <=> Glycine. L-Threonine <=> Glycine + Acetaldehyde (R00751, EC 4.1.2.48). Catalysed by threonine aldolase: ltaE (ECMDS42_0722).
* L-Threonine <=> 2-Oxobutanoate. L-Threonine <=> 2-Oxobutanoate + Ammonia (R00996, EC 4.3.1.19). Catalysed by threonine dehydratase: tdcB, ilvA.
* Fe-coproporphyrin III <=> Coproporphyrin III. Fe-coproporphyrin III + 2 H+ <=> Coproporphyrin III + Fe2+ (R11329, EC 4.99.1.9). Catalysed by protoporphyrin/coproporphyrin ferrochelatase: hemH.
* Aminofructose 6-phosphate <=> Iminoerythrose 4-phosphate. Aminofructose 6-phosphate + D-Ribose 5-phosphate <=> Iminoerythrose 4-phosphate + Sedoheptulose 7-phosphate (R06590, EC 2.2.1.1). Catalysed by transketolase: tktB, tktA.
* AMP <=> ADP. ATP + AMP <=> 2 ADP (R00127, EC 2.7.4.3). Catalysed by adenylate kinase: adk (ECMDS42_0373).
* IMP <=> 1-(5'-Phosphoribosyl)-5-formamido-4-imidazolecarboxamide. IMP + H2O <=> 1-(5'-Phosphoribosyl)-5-formamido-4-imidazolecarboxamide (R01127, EC 3.5.4.10). Catalysed by phosphoribosylaminoimidazolecarboxamide formyltransferase / IMP cyclohydrolase: purH (ECMDS42_3444).
* IMP <=> Xanthosine 5'-phosphate. IMP + NAD+ + H2O <=> Xanthosine 5'-phosphate + NADH + H+ (R01130, EC 1.1.1.205). Catalysed by IMP dehydrogenase: guaB (ECMDS42_2051).
* Xanthosine 5'-phosphate <=> Xanthine. Xanthosine 5'-phosphate + Diphosphate <=> Xanthine + 5-Phospho-alpha-D-ribose 1-diphosphate (R02142, EC 2.4.2.22, 2.4.2.8). Catalysed by hypoxanthine phosphoribosyltransferase: hpt (ECMDS42_0116); xanthine phosphoribosyltransferase: gpt (ECMDS42_0227).
* Xanthosine 5'-phosphate <=> Xanthosine. Xanthosine 5'-phosphate + H2O <=> Xanthosine + Orthophosphate (R02719, EC 3.1.3.5). Catalysed by 5'-nucleotidase: nagD (ECMDS42_0531); 5'/3'-nucleotidase: surE (ECMDS42_2249); 5'-nucleotidase / UDP-sugar diphosphatase: ushA (ECMDS42_0379).
* Xanthosine <=> Xanthine. Xanthosine + Orthophosphate <=> Xanthine + alpha-D-Ribose 1-phosphate (R02297, EC 2.4.2.1). Catalysed by purine-nucleoside phosphorylase: xapA (ECMDS42_1957); purine-nucleoside phosphorylase: deoD (ECMDS42_3741); purine/pyrimidine-nucleoside phosphorylase: yaiE (ECMDS42_0291).
* L-Asparagine <=> L-Aspartate. ATP + L-Aspartate + Ammonia <=> AMP + Diphosphate + L-Asparagine (R00483, EC 6.3.1.1). Catalysed by aspartate--ammonia ligase: asnA (ECMDS42_3182).
* L-Asparagine <=> L-Aspartate. L-Asparagine + H2O <=> L-Aspartate + Ammonia (R00485, EC 3.5.1.1). Catalysed by L-asparaginase: ansA (ECMDS42_1442), ansB (ECMDS42_2455); L-asparaginase / beta-aspartyl-peptidase: iaaA (ECMDS42_0679).
* Sulfate <=> Adenylyl sulfate. ATP + Sulfate <=> Diphosphate + Adenylyl sulfate (R00529, EC 2.7.7.4). Catalysed by sulfate adenylyltransferase subunit 1: cysN (ECMDS42_2256); sulfate adenylyltransferase subunit 2: cysD (ECMDS42_2257).
* L-Asparagine <=> L-Aspartate. ATP + L-Aspartate + L-Glutamine + H2O <=> AMP + Diphosphate + L-Asparagine + L-Glutamate (R00578, EC 6.3.5.4). Catalysed by asparagine synthase (glutamine-hydrolysing): asnB (ECMDS42_0530).
* N-Acetylornithine <=> L-Ornithine. N-Acetylornithine + H2O <=> Acetate + L-Ornithine (R00669, EC 3.5.1.16). Catalysed by acetylornithine deacetylase: argE (ECMDS42_3394).
* Ethanol <=> Acetaldehyde. Ethanol + NADP+ <=> Acetaldehyde + NADPH + H+ (R00746, EC 1.1.1.2). Catalysed by alcohol/geraniol dehydrogenase (NADP+): yjgB (ECMDS42_3708); alcohol dehydrogenase (NADP+): yahK (ECMDS42_0248).
* Ethanol <=> Acetaldehyde. Ethanol + NAD+ <=> Acetaldehyde + NADH + H+ (R00754, EC 1.1.1.1). Catalysed by S-(hydroxymethyl)glutathione dehydrogenase / alcohol dehydrogenase: frmA (ECMDS42_0278); alcohol dehydrogenase: eutG (ECMDS42_1995); acetaldehyde dehydrogenase / alcohol dehydrogenase: adhE (ECMDS42_1036); alcohol dehydrogenase, propanol-preferring: adhP (ECMDS42_1190); alcohol dehydrogenase: yiaY (ECMDS42_3026).
* 5-Phosphoribosylamine <=> 5-Phospho-alpha-D-ribose 1-diphosphate. 5-Phosphoribosylamine + Diphosphate + L-Glutamate <=> L-Glutamine + 5-Phospho-alpha-D-ribose 1-diphosphate + H2O (R01072, EC 2.4.2.14). Catalysed by amidophosphoribosyltransferase: purF (ECMDS42_1883).
* L-Leucine <=> 4-Methyl-2-oxopentanoate. L-Leucine + 2-Oxoglutarate <=> 4-Methyl-2-oxopentanoate + L-Glutamate (R01090, EC 2.6.1.42). Catalysed by branched-chain amino acid aminotransferase: ilvE.
* Phenyllactate <=> Phenylpyruvate. Phenyllactate + NAD+ <=> Phenylpyruvate + NADH + H+ (R01370, EC 1.1.1.237). Catalysed by hydroxycarboxylate dehydrogenase B: ybiC (ECMDS42_0651).
* Phenyllactate <=> Phenylpyruvate. Phenyllactate + NADP+ <=> Phenylpyruvate + NADPH + H+ (R01371, EC 1.1.1.237). Catalysed by hydroxycarboxylate dehydrogenase B: ybiC.
* alpha-D-Glucose <=> beta-D-Glucose (R01602, EC 5.1.3.3). Catalysed by aldose 1-epimerase: galM (ECMDS42_0606).
* beta-D-Glucose <=> beta-D-Glucose 6-phosphate. ATP + beta-D-Glucose <=> ADP + beta-D-Glucose 6-phosphate (R01600, EC 2.7.1.2). Catalysed by glucokinase: glk.
* Apo-[acyl-carrier protein] <=> Acyl-carrier protein. CoA + Apo-[acyl-carrier protein] <=> Adenosine 3',5'-bisphosphate + Acyl-carrier protein (R01625, EC 2.7.8.7). Catalysed by holo-[acyl-carrier protein] synthase: acpS (ECMDS42_2108); enterobactin synthetase component D / holo-[acyl-carrier protein] synthase: entD.
* alpha-D-Glucose <=> alpha-D-Glucose 6-phosphate. ATP + alpha-D-Glucose <=> ADP + alpha-D-Glucose 6-phosphate (R01786, EC 2.7.1.2). Catalysed by glucokinase: glk.
* (S)-3-Hydroxybutanoyl-CoA <=> Acetoacetyl-CoA. (S)-3-Hydroxybutanoyl-CoA + NAD+ <=> Acetoacetyl-CoA + NADH + H+ (R01975, EC 1.1.1.35). Catalysed by 3-hydroxyacyl-CoA dehydrogenase / enoyl-CoA hydratase / 3-hydroxybutyryl-CoA epimerase: yfcX (ECMDS42_1912); 3-hydroxyacyl-CoA dehydrogenase / enoyl-CoA hydratase / 3-hydroxybutyryl-CoA epimerase / enoyl-CoA isomerase: fadB (ECMDS42_3284).
* N-Acetylornithine <=> N-Acetyl-L-glutamate 5-semialdehyde. N-Acetylornithine + 2-Oxoglutarate <=> N-Acetyl-L-glutamate 5-semialdehyde + L-Glutamate (R02283, EC 2.6.1.11). Catalysed by acetylornithine/N-succinyldiaminopimelate aminotransferase: argD (ECMDS42_2806).
* Bilirubin beta-diglucuronide <=> D-Urobilinogen. Bilirubin beta-diglucuronide + 2 H2O + 3 Reduced acceptor <=> D-Urobilinogen + 2 D-Glucuronate + 3 Acceptor (R04979, EC 3.2.1.31). Catalysed by beta-glucuronidase: uidA (ECMDS42_1287).
* Prunasin <=> Mandelonitrile. Prunasin + H2O <=> Mandelonitrile + D-Glucose (R02558, EC 3.2.1.21). Catalysed by beta-glucosidase: bglX.
* Prunasin <=> Amygdalin. Prunasin + D-Glucose <=> Amygdalin + H2O (R02985, EC 3.2.1.21). Catalysed by beta-glucosidase: bglX.
* (S)-3-Hydroxybutanoyl-CoA <=> Crotonoyl-CoA. (S)-3-Hydroxybutanoyl-CoA <=> Crotonoyl-CoA + H2O (R03026, EC 4.2.1.17). Catalysed by 3-hydroxyacyl-CoA dehydrogenase / enoyl-CoA hydratase / 3-hydroxybutyryl-CoA epimerase: yfcX; 3-hydroxyacyl-CoA dehydrogenase / enoyl-CoA hydratase / 3-hydroxybutyryl-CoA epimerase / enoyl-CoA isomerase: fadB.
* (R)-3-(4-Hydroxyphenyl)lactate <=> 3-(4-Hydroxyphenyl)pyruvate. (R)-3-(4-Hydroxyphenyl)lactate + NAD+ <=> 3-(4-Hydroxyphenyl)pyruvate + NADH + H+ (R03337, EC 1.1.1.237). Catalysed by hydroxycarboxylate dehydrogenase B: ybiC.
* (R)-3-(4-Hydroxyphenyl)lactate <=> 3-(4-Hydroxyphenyl)pyruvate. (R)-3-(4-Hydroxyphenyl)lactate + NADP+ <=> 3-(4-Hydroxyphenyl)pyruvate + NADPH + H+ (R03339, EC 1.1.1.237). Catalysed by hydroxycarboxylate dehydrogenase B: ybiC.
* 5-Phosphoribosylamine <=> 5'-Phosphoribosylglycinamide. ATP + 5-Phosphoribosylamine + Glycine <=> ADP + Orthophosphate + 5'-Phosphoribosylglycinamide (R04144, EC 6.3.4.13). Catalysed by phosphoribosylamine---glycine ligase: purD (ECMDS42_3443).
* 5'-Phosphoribosylglycinamide <=> 5'-Phosphoribosyl-N-formylglycinamide. 10-Formyltetrahydrofolate + 5'-Phosphoribosylglycinamide <=> Tetrahydrofolate + 5'-Phosphoribosyl-N-formylglycinamide (R04325, EC 2.1.2.2). Catalysed by phosphoribosylglycinamide formyltransferase 1: purN (ECMDS42_2043).
* 5'-Phosphoribosyl-N-formylglycinamide <=> 2-(Formamido)-N1-(5'-phosphoribosyl)acetamidine. ATP + 5'-Phosphoribosyl-N-formylglycinamide + L-Glutamine + H2O <=> ADP + Orthophosphate + 2-(Formamido)-N1-(5'-phosphoribosyl)acetamidine + L-Glutamate (R04463, EC 6.3.5.3). Catalysed by phosphoribosylformylglycinamidine synthase: purL (ECMDS42_2102).
* 2-(Formamido)-N1-(5'-phosphoribosyl)acetamidine <=> Aminoimidazole ribotide. ATP + 2-(Formamido)-N1-(5'-phosphoribosyl)acetamidine <=> ADP + Orthophosphate + Aminoimidazole ribotide (R04208, EC 6.3.3.1). Catalysed by phosphoribosylformylglycinamidine cyclo-ligase: purM (ECMDS42_2042).
* Aminoimidazole ribotide <=> 5-Carboxyamino-1-(5-phospho-D-ribosyl)imidazole. ATP + Aminoimidazole ribotide + HCO3- <=> ADP + Orthophosphate + 5-Carboxyamino-1-(5-phospho-D-ribosyl)imidazole (R07404, EC 6.3.4.18). Catalysed by 5-(carboxyamino)imidazole ribonucleotide synthase: purK (ECMDS42_0417).
* 5-Carboxyamino-1-(5-phospho-D-ribosyl)imidazole <=> 1-(5-Phospho-D-ribosyl)-5-amino-4-imidazolecarboxylate (R07405, EC 5.4.99.18). Catalysed by 5-(carboxyamino)imidazole ribonucleotide mutase: purE (ECMDS42_0418).
* 1-(5-Phospho-D-ribosyl)-5-amino-4-imidazolecarboxylate <=> 1-(5'-Phosphoribosyl)-5-amino-4-(N-succinocarboxamide)-imidazole. ATP + 1-(5-Phospho-D-ribosyl)-5-amino-4-imidazolecarboxylate + L-Aspartate <=> ADP + Orthophosphate + 1-(5'-Phosphoribosyl)-5-amino-4-(N-succinocarboxamide)-imidazole (R04591, EC 6.3.2.6). Catalysed by phosphoribosylaminoimidazole-succinocarboxamide synthase: purC (ECMDS42_2019).
* 1-(5'-Phosphoribosyl)-5-amino-4-(N-succinocarboxamide)-imidazole <=> 1-(5'-Phosphoribosyl)-5-amino-4-imidazolecarboxamide. 1-(5'-Phosphoribosyl)-5-amino-4-(N-succinocarboxamide)-imidazole <=> Fumarate + 1-(5'-Phosphoribosyl)-5-amino-4-imidazolecarboxamide (R04559, EC 4.3.2.2). Catalysed by adenylosuccinate lyase: purB (ECMDS42_0952).
* 1-(5'-Phosphoribosyl)-5-amino-4-imidazolecarboxamide <=> 1-(5'-Phosphoribosyl)-5-formamido-4-imidazolecarboxamide. 10-Formyltetrahydrofolate + 1-(5'-Phosphoribosyl)-5-amino-4-imidazolecarboxamide <=> Tetrahydrofolate + 1-(5'-Phosphoribosyl)-5-formamido-4-imidazolecarboxamide (R04560, EC 2.1.2.3). Catalysed by phosphoribosylaminoimidazolecarboxamide formyltransferase / IMP cyclohydrolase: purH.
* 5'-Phosphoribosylglycinamide <=> 5'-Phosphoribosyl-N-formylglycinamide. Formate + ATP + 5'-Phosphoribosylglycinamide <=> ADP + Orthophosphate + 5'-Phosphoribosyl-N-formylglycinamide (R06974, EC 6.3.1.21). Catalysed by phosphoribosylglycinamide formyltransferase 2: purT (ECMDS42_1526).
* (2S,3S)-3-Hydroxy-2-methylbutanoyl-CoA <=> 2-Methylacetoacetyl-CoA. (2S,3S)-3-Hydroxy-2-methylbutanoyl-CoA + NAD+ <=> 2-Methylacetoacetyl-CoA + NADH + H+ (R04203, EC 1.1.1.35). Catalysed by 3-hydroxyacyl-CoA dehydrogenase / enoyl-CoA hydratase / 3-hydroxybutyryl-CoA epimerase: yfcX; 3-hydroxyacyl-CoA dehydrogenase / enoyl-CoA hydratase / 3-hydroxybutyryl-CoA epimerase / enoyl-CoA isomerase: fadB.
* (2S,3S)-3-Hydroxy-2-methylbutanoyl-CoA <=> 2-Methylbut-2-enoyl-CoA. (2S,3S)-3-Hydroxy-2-methylbutanoyl-CoA <=> 2-Methylbut-2-enoyl-CoA + H2O (R04204, EC 4.2.1.17). Catalysed by 3-hydroxyacyl-CoA dehydrogenase / enoyl-CoA hydratase / 3-hydroxybutyryl-CoA epimerase: yfcX; 3-hydroxyacyl-CoA dehydrogenase / enoyl-CoA hydratase / 3-hydroxybutyryl-CoA epimerase / enoyl-CoA isomerase: fadB.
* 2-Octaprenyl-6-methoxy-1,4-benzoquinone <=> 2-Octaprenyl-3-methyl-6-methoxy-1,4-benzoquinone. 2-Octaprenyl-6-methoxy-1,4-benzoquinone + S-Adenosyl-L-methionine <=> 2-Octaprenyl-3-methyl-6-methoxy-1,4-benzoquinone + S-Adenosyl-L-homocysteine (R04990). Catalysed by demethylmenaquinone methyltransferase / 2-methoxy-6-polyprenyl-1,4-benzoquinol methylase: ubiE.
* 2-Octaprenyl-3-methyl-5-hydroxy-6-methoxy-1,4-benzoquinone <=> Ubiquinone-8. 2-Octaprenyl-3-methyl-5-hydroxy-6-methoxy-1,4-benzoquinone + S-Adenosyl-L-methionine <=> Ubiquinone-8 + S-Adenosyl-L-homocysteine (R05614, EC 2.1.1.64). Catalysed by 2-polyprenyl-6-hydroxyphenyl methylase / 3-demethylubiquinone-9 3-methyltransferase: ubiG.
* Links Sinigrin and Sinigrin-6-phosphate. Sinigrin + Protein N(pi)-phospho-L-histidine <=> Sinigrin-6-phosphate + Protein histidine (R13791, EC 2.7.1.-). Catalysed by beta-glucoside PTS system EIICBA component: bglF (ECMDS42_3159).
* UDP-glucose <=> D-Glucose 1-phosphate. UTP + D-Glucose 1-phosphate <=> Diphosphate + UDP-glucose (R00289, EC 2.7.7.9). Catalysed by UTP--glucose-1-phosphate uridylyltransferase: galU (ECMDS42_1030).
* D-Fructose <=> D-Fructose 6-phosphate. ATP + D-Fructose <=> ADP + D-Fructose 6-phosphate (R00760, EC 2.7.1.4). Catalysed by fructokinase: mak (ECMDS42_0294).
* Sucrose <=> D-Fructose. Sucrose + H2O <=> D-Fructose + D-Glucose (R00801, EC 3.2.1.20). Catalysed by alpha-glucosidase: malZ (ECMDS42_0302).
* UDP-glucose <=> alpha,alpha'-Trehalose 6-phosphate. UDP-glucose + alpha-D-Glucose 6-phosphate <=> UDP + alpha,alpha'-Trehalose 6-phosphate (R02737, EC 2.4.1.15). Catalysed by trehalose 6-phosphate synthase: otsA (ECMDS42_1556).
* alpha,alpha'-Trehalose 6-phosphate <=> alpha,alpha-Trehalose. alpha,alpha'-Trehalose 6-phosphate + H2O <=> alpha,alpha-Trehalose + Orthophosphate (R02778, EC 3.1.3.12). Catalysed by trehalose 6-phosphate phosphatase: otsB (ECMDS42_1557).
* Enzyme N6-(dihydrolipoyl)lysine + NAD+ <=> Enzyme N6-(lipoyl)lysine + NADH + H+ (R07618, EC 1.8.1.4). Catalysed by dihydrolipoyl dehydrogenase: lpd.
* Sinigrin-6-phosphate + H2O <=> Allyl isothiocyanate + Sulfate + D-Glucose 6-phosphate (R13792, EC 3.2.1.86). Catalysed by 6-phospho-beta-glucosidase: ascB (ECMDS42_2221), bglA (ECMDS42_2400), bglB (ECMDS42_3158).

[Other genes on the map]
* glpE (ECMDS42_2870): thiosulfate:cyanide sulfurtransferase [K02439; EC 2.8.1.1]
* plsX (ECMDS42_0911): fatty acid/phospholipid synthesis protein [K03621; EC 2.3.1.274]
* yhbT (ECMDS42_2624): 2-(all-trans-polyprenyl)phenol 6-hydroxylase (prephenate) accessory factor UbiT [K24843]

The pathway described above: Biosynthesis of secondary metabolites - Escherichia coli K-12 MDS42
KEGG pathway ecok01110

[Modules complete in this genome]
* Valine/isoleucine biosynthesis, pyruvate => valine / 2-oxobutanoate => isoleucine (M00019)
* Cysteine biosynthesis, serine => cysteine (M00021)
* Shikimate pathway, phosphoenolpyruvate + erythrose-4P => chorismate (M00022)
* Tryptophan biosynthesis, chorismate => tryptophan (M00023)
* Phenylalanine biosynthesis, chorismate => phenylpyruvate => phenylalanine (M00024)
* Riboflavin biosynthesis, plants and bacteria, GTP => riboflavin/FMN/FAD (M00125)
* C10-C20 isoprenoid biosynthesis, bacteria (M00364)
* Histidine biosynthesis, PRPP => histidine (M00026)
* Glyoxylate cycle (M00012)
* Menaquinone biosynthesis, chorismate (+ polyprenyl-PP) => menaquinol (M00116)
* Ubiquinone biosynthesis, prokaryotes, chorismate (+ polyprenyl-PP) => ubiquinol (M00117)
* Pantothenate biosynthesis, valine/L-aspartate => pantothenate (M00119)
* Threonine biosynthesis, aspartate => homoserine => threonine (M00018)
* Heme biosynthesis, plants and bacteria, glutamate => heme (M00121)
* C5 isoprenoid biosynthesis, non-mevalonate pathway (M00096)
* Leucine biosynthesis, 2-oxoisovalerate => 2-oxoisocaproate (M00432)
* Siroheme biosynthesis, glutamyl-tRNA => siroheme (M00846)
* Ubiquinone biosynthesis, O2-independent, prokaryotes, chorismate (+ polyprenyl-PP) => ubiquinol (M00989)
